AGORA2 Streptococcus mutans N3209: Glutathione metabolism
Organism: Streptococcus mutans N3209
5 reactions and 8 genes.

- L-cysteinylglycine + H2O -> L-cysteine + Glycine in the cytosol. Alanyl Aminopeptidase (Cys-Gly) (EC 3.4.11.1, 3.4.11.2, 3.4.11.23, 3.4.13.-, 3.4.13.18), encoded by (SMU75_RS07005 or WP_002262966.1) or SMU75_RS07315 or SMU75_RS00695.
- ATP + L-cysteine + L-glutamate -> ADP + gamma-L-Glutamyl-L-cysteine + H+ + phosphate in the cytosol. Gamma-Glutamylcysteine Synthetase (EC 6.3.2.2), encoded by SMU75_RS04225.
- ATP + gamma-L-Glutamyl-L-cysteine + Glycine -> ADP + Reduced glutathione + H+ + phosphate in the cytosol. Glutathione Synthetase (EC 6.3.2.3), encoded by SMU75_RS04225.
- 2 Reduced glutathione + NADP+ <-> Oxidized glutathione + H+ + NADPH in the cytosol. glutathione disulfide reductase (EC 1.8.1.7), encoded by WP_002267506.1 or SMU75_RS05280.
- N1,N8-Bis(glutathionyl)spermidine + Hydroperoxide <-> H2O + ROH + Trypanothione disulfide in the cytosol. trypanothione:hydroperoxide oxidoreductase, encoded by ahpC [WP_002263620.1].

Genes: SMU75_RS07005, WP_002262966.1, SMU75_RS07315, SMU75_RS00695, SMU75_RS04225, WP_002267506.1, SMU75_RS05280, ahpC